Pathway: Microbial metabolism in diverse environments - Corynebacterium pseudotuberculosis 258
KEGG pathway coe01120
Organism: Corynebacterium pseudotuberculosis 258 (Prokaryotes > Bacteria > Actinomycetota > Corynebacterium)
The steps and any description are KEGG's general ones. This genome's genes are matched to them by orthology.
Class: Pathway map

Pentose phosphate pathway (Pentose phosphate cycle) (module M00004, complete in this genome)
1) beta-D-Glucose 6-phosphate <=> D-Glucono-1,5-lactone 6-phosphate. beta-D-Glucose 6-phosphate + NADP+ <=> D-Glucono-1,5-lactone 6-phosphate + NADPH + H+ (R02736, EC 1.1.1.363, 1.1.1.49). Catalysed by glucose-6-phosphate 1-dehydrogenase: CP258_05710. Alternatively: beta-D-Glucose 6-phosphate + NAD+ <=> D-Glucono-1,5-lactone 6-phosphate + NADH + H+ (R10907, EC 1.1.1.363). Catalysed by glucose-6-phosphate 1-dehydrogenase: CP258_05710.
2) D-Glucono-1,5-lactone 6-phosphate <=> 6-Phospho-D-gluconate. D-Glucono-1,5-lactone 6-phosphate + H2O <=> 6-Phospho-D-gluconate (R02035, EC 3.1.1.31). Catalysed by 6-phosphogluconolactonase: pgl (CP258_05720).
3) 6-Phospho-D-gluconate <=> D-Ribulose 5-phosphate. 6-Phospho-D-gluconate + NADP+ <=> D-Ribulose 5-phosphate + CO2 + NADPH + H+ (R01528, EC 1.1.1.44). Catalysed by 6-phosphogluconate dehydrogenase: gndA (CP258_05240). Alternatively: 6-Phospho-D-gluconate + NAD+ <=> D-Ribulose 5-phosphate + CO2 + NADH + H+ (R10221, EC 1.1.1.343). Catalysed by 6-phosphogluconate dehydrogenase: gndA.
4) D-Ribulose 5-phosphate <=> D-Xylulose 5-phosphate (R01529, EC 5.1.3.1). Catalysed by ribulose-phosphate 3-epimerase: rpe (CP258_05795).
5) From the product of step 3: D-Ribulose 5-phosphate <=> D-Ribose 5-phosphate. D-Ribose 5-phosphate <=> D-Ribulose 5-phosphate (R01056, EC 5.3.1.6). Catalysed by ribose 5-phosphate isomerase B: CP258_08195.
6) D-Ribose 5-phosphate + D-Xylulose 5-phosphate <=> Sedoheptulose 7-phosphate + D-Glyceraldehyde 3-phosphate. Sedoheptulose 7-phosphate + D-Glyceraldehyde 3-phosphate <=> D-Ribose 5-phosphate + D-Xylulose 5-phosphate (R01641, EC 2.2.1.1). Catalysed by transketolase: CP258_05700.
7) Sedoheptulose 7-phosphate + D-Glyceraldehyde 3-phosphate <=> D-Erythrose 4-phosphate + D-Fructose 6-phosphate (R08575, EC 2.2.1.2). Catalysed by transaldolase: tal (CP258_05705).
8) D-Erythrose 4-phosphate + D-Xylulose 5-phosphate <=> D-Fructose 6-phosphate + D-Glyceraldehyde 3-phosphate. D-Fructose 6-phosphate + D-Glyceraldehyde 3-phosphate <=> D-Erythrose 4-phosphate + D-Xylulose 5-phosphate (R01067, EC 2.2.1.1). Catalysed by transketolase: CP258_05700.
9) D-Fructose 6-phosphate <=> alpha-D-Glucose 6-phosphate. alpha-D-Glucose 6-phosphate <=> D-Fructose 6-phosphate (R13199, EC 5.3.1.9). Catalysed by glucose-6-phosphate isomerase: CP258_03355.
10) alpha-D-Glucose 6-phosphate <=> beta-D-Glucose 6-phosphate (R02739, EC 5.1.3.15, 5.3.1.9). Catalysed by glucose-6-phosphate 1-epimerase: CP258_10690; glucose-6-phosphate isomerase: CP258_03355.

Dissimilatory nitrate reduction, nitrate => ammonia (module M00530, complete in this genome)
1) Nitrate <=> Nitrite. Nitrite + Acceptor + H2O <=> Nitrate + Reduced acceptor (R00798, EC 1.7.99.-). Catalysed by nitrate reductase / nitrite oxidoreductase, alpha subunit: CP258_01975; nitrate reductase / nitrite oxidoreductase, beta subunit: narH (CP258_01970); nitrate reductase gamma subunit: narI (CP258_01960). Alternatively: Nitrate + Hydroquinone <=> Nitrite + Quinone + H2O (R09497, EC 1.7.5.1). Catalysed by nitrate reductase / nitrite oxidoreductase, alpha subunit: CP258_01975; nitrate reductase / nitrite oxidoreductase, beta subunit: narH; nitrate reductase gamma subunit: narI.
2) Nitrite <=> Ammonia. Ammonia + 2 H2O + 6 Ferricytochrome c <=> Nitrite + 6 Ferrocytochrome c + 6 H+ (R05712, EC 1.7.2.2). Catalysed by nitrite reductase (cytochrome c-552): CP258_09565; cytochrome c nitrite reductase small subunit: nrfH (CP258_09570).

Phosphate acetyltransferase-acetate kinase pathway, acetyl-CoA => acetate (module M00579, complete in this genome)
1) Acetyl-CoA <=> Acetyl phosphate. Acetyl-CoA + Orthophosphate <=> CoA + Acetyl phosphate (R00230, EC 2.3.1.8). Catalysed by phosphate acetyltransferase: CP258_09495.
2) Acetyl phosphate <=> Acetate. ATP + Acetate <=> ADP + Acetyl phosphate (R00315, EC 2.7.2.1). Catalysed by acetate kinase: CP258_09490.

CAM (Crassulacean acid metabolism), dark (module M00168, complete in this genome)
1) Phosphoenolpyruvate + CO2 <=> Oxaloacetate. Orthophosphate + Oxaloacetate <=> H2O + Phosphoenolpyruvate + CO2 (R00345, EC 4.1.1.31). Catalysed by phosphoenolpyruvate carboxylase: CP258_05730.
2) Oxaloacetate <=> (S)-Malate. (S)-Malate + NAD+ <=> Oxaloacetate + NADH + H+ (R00342, EC 1.1.1.37). Catalysed by malate dehydrogenase: CP258_08135.

Reductive pentose phosphate cycle (Calvin cycle) (module M00165, partly present)
1) CO2 + D-Ribulose 1,5-bisphosphate <=> 3-Phospho-D-glycerate. Reaction R00024. No gene is listed for this step.
2) 3-Phospho-D-glycerate <=> 3-Phospho-D-glyceroyl phosphate. ATP + 3-Phospho-D-glycerate <=> ADP + 3-Phospho-D-glyceroyl phosphate (R01512, EC 2.7.2.3). Catalysed by phosphoglycerate kinase: pgk (CP258_05740).
3) 3-Phospho-D-glyceroyl phosphate <=> D-Glyceraldehyde 3-phosphate. D-Glyceraldehyde 3-phosphate + Orthophosphate + NAD+ <=> 3-Phospho-D-glyceroyl phosphate + NADH + H+ (R01061, EC 1.2.1.12). Catalysed by glyceraldehyde 3-phosphate dehydrogenase (phosphorylating): CP258_03630, gap (CP258_05745).
4) D-Glyceraldehyde 3-phosphate <=> Glycerone phosphate (R01015, EC 5.3.1.1). Catalysed by triosephosphate isomerase (TIM): CP258_05735.
5) D-Glyceraldehyde 3-phosphate + Glycerone phosphate <=> D-Fructose 1,6-bisphosphate. D-Fructose 1,6-bisphosphate <=> Glycerone phosphate + D-Glyceraldehyde 3-phosphate (R01068, EC 4.1.2.13). Catalysed by fructose-bisphosphate aldolase, class II: fbaA (CP258_09630).
6) D-Fructose 1,6-bisphosphate <=> D-Fructose 6-phosphate. D-Fructose 1,6-bisphosphate + H2O <=> D-Fructose 6-phosphate + Orthophosphate (R00762, EC 3.1.3.11). Catalysed by fructose-1,6-bisphosphatase II: glpX (CP258_03860).
7) D-Fructose 6-phosphate + D-Glyceraldehyde 3-phosphate <=> D-Erythrose 4-phosphate + D-Xylulose 5-phosphate. Reaction R01067 (CP258_05700), as in step 8 of module M00004.
8) D-Erythrose 4-phosphate + Glycerone phosphate <=> Sedoheptulose 1,7-bisphosphate. Sedoheptulose 1,7-bisphosphate <=> Glycerone phosphate + D-Erythrose 4-phosphate (R01829, EC 4.1.2.13). Catalysed by fructose-bisphosphate aldolase, class II: fbaA.
9) From the product of step 7: D-Erythrose 4-phosphate + D-Fructose 6-phosphate <=> Sedoheptulose 7-phosphate + D-Glyceraldehyde 3-phosphate. Reaction R08575 (tal), as in step 7 of module M00004.
10) From the product of step 8: Sedoheptulose 1,7-bisphosphate <=> Sedoheptulose 7-phosphate. Reaction R01845. No gene is listed for this step.
11) Sedoheptulose 7-phosphate + D-Glyceraldehyde 3-phosphate <=> D-Ribose 5-phosphate + D-Xylulose 5-phosphate. Reaction R01641 (CP258_05700), as in step 6 of module M00004.
12) D-Ribose 5-phosphate <=> D-Ribulose 5-phosphate. Reaction R01056 (CP258_08195), as in step 5 of module M00004.
13) From the product of step 11: D-Xylulose 5-phosphate <=> D-Ribulose 5-phosphate. Reaction R01529 (rpe), as in step 4 of module M00004.
14) D-Ribulose 5-phosphate <=> D-Ribulose 1,5-bisphosphate. Reaction R01523. No gene is listed for this step.

Reductive citrate cycle (Arnon-Buchanan cycle) (module M00173, partly present)
1) Acetyl-CoA <=> Pyruvate. Reaction R01196 or R10866. No gene is listed for this step.
2) Pyruvate <=> Phosphoenolpyruvate. Reaction R00199 or R00206. No gene is listed for this step.
3) Phosphoenolpyruvate <=> Oxaloacetate. Reaction R00345 (CP258_05730), as in step 1 of module M00168.
Alternative to steps 2-3: Pyruvate <=> Oxaloacetate. ATP + Pyruvate + HCO3- <=> ADP + Orthophosphate + Oxaloacetate (R00344, EC 6.4.1.1). Catalysed by pyruvate carboxylase: CP258_02550.
4) Oxaloacetate <=> (S)-Malate. Reaction R00342 (CP258_08135), as in step 2 of module M00168.
5) (S)-Malate <=> Fumarate. (S)-Malate <=> Fumarate + H2O (R01082, EC 4.2.1.2). Catalysed by fumarate hydratase, class II: CP258_03855.
6) Fumarate <=> Succinate. Quinone + Succinate <=> Hydroquinone + Fumarate (R02164, EC 1.3.5.1). Catalysed by succinate dehydrogenase flavoprotein subunit: sdhA (CP258_01310); succinate dehydrogenase iron-sulfur subunit: CP258_01315; succinate dehydrogenase cytochrome b subunit: CP258_01305.
7) Succinate <=> Succinyl-CoA. Reaction R00405. No gene is listed for this step.
8) Succinyl-CoA <=> 2-Oxoglutarate. Reaction R01197. No gene is listed for this step.
9) 2-Oxoglutarate <=> Isocitrate. Isocitrate + NADP+ <=> 2-Oxoglutarate + CO2 + NADPH + H+ (R00267, EC 1.1.1.42). Catalysed by isocitrate dehydrogenase: CP258_02465.
10) Isocitrate <=> cis-Aconitate. Isocitrate <=> cis-Aconitate + H2O (R01900, EC 4.2.1.3). Catalysed by aconitate hydratase A / 2-methylisocitrate dehydratase: acnA (CP258_05595).
11) cis-Aconitate <=> Citrate. Citrate <=> cis-Aconitate + H2O (R01325, EC 4.2.1.3). Catalysed by aconitate hydratase A / 2-methylisocitrate dehydratase: acnA.
12) Citrate <=> (3S)-Citryl-CoA. Reaction R01322. No gene is listed for this step.
13) (3S)-Citryl-CoA <=> Oxaloacetate + Acetyl-CoA. Reaction R00354. No gene is listed for this step.

Methylcitrate cycle (module M00982, partly present)
1) Oxaloacetate + Propanoyl-CoA <=> 2-Methylcitrate. Reaction R00931. No gene is listed for this step.
2) 2-Methylcitrate <=> 2-Methyl-trans-aconitate. Reaction R11263. No gene is listed for this step.
3) 2-Methyl-trans-aconitate <=> (Z)-But-2-ene-1,2,3-tricarboxylate. Reaction R11264. No gene is listed for this step.
4) (Z)-But-2-ene-1,2,3-tricarboxylate <=> (2S,3R)-3-Hydroxybutane-1,2,3-tricarboxylate. (2S,3R)-3-Hydroxybutane-1,2,3-tricarboxylate <=> (Z)-But-2-ene-1,2,3-tricarboxylate + H2O (R04425, EC 4.2.1.99). Catalysed by aconitate hydratase A / 2-methylisocitrate dehydratase: acnA.
5) (2S,3R)-3-Hydroxybutane-1,2,3-tricarboxylate <=> Succinate. Reaction R00409. No gene is listed for this step.
6) Succinate <=> Fumarate. Reaction R02164 (sdhA, CP258_01315, CP258_01305), as in step 6 of module M00173.
7) Fumarate <=> (S)-Malate. Reaction R01082 (CP258_03855), as in step 5 of module M00173.
8) (S)-Malate <=> Oxaloacetate. Reaction R00342 (CP258_08135), as in step 2 of module M00168. Alternatively: (S)-Malate + Quinone <=> Oxaloacetate + Hydroquinone (R00361, EC 1.1.5.4). Catalysed by malate dehydrogenase (quinone): mqo (CP258_06705).

Denitrification, nitrate => nitrogen (module M00529, partly present)
1) Nitrate <=> Nitrite. Reaction R00798 (CP258_01975, narH, narI), as in step 1 of module M00530.
2) Nitrite <=> Nitric oxide. Nitric oxide + H2O + Ferricytochrome c <=> Nitrite + Ferrocytochrome c + H+ (R00783, EC 1.7.2.1). Catalysed by nitrite reductase (NO-forming): CP258_02945. Alternatively: Nitric oxide + H2O + Oxidized azurin <=> Nitrite + Reduced azurin + H+ (R00785, EC 1.7.2.1). Catalysed by nitrite reductase (NO-forming): CP258_02945.
3) Nitric oxide <=> Nitrous oxide. 2 Nitric oxide + 2 Ferrocytochrome c + 2 H+ <=> Nitrous oxide + 2 Ferricytochrome c + H2O (R00294, EC 1.7.2.5). Catalysed by nitric oxide reductase subunit B: CP258_00745.
4) Nitrous oxide <=> Nitrogen. Reaction R02804. No gene is listed for this step.

Further reactions
Acetyl-CoA <=> Malonyl-CoA. ATP + Acetyl-CoA + HCO3- <=> ADP + Orthophosphate + Malonyl-CoA (R00742, EC 6.4.1.2). Catalysed by acetyl-CoA/propionyl-CoA/long-chain acyl-CoA carboxylase, biotin carboxylase, biotin carboxyl carrier protein: CP258_02565.
Propenoyl-CoA <=> Propanoyl-CoA. Propanoyl-CoA + NADP+ <=> Propenoyl-CoA + NADPH + H+ (R00919, EC 1.3.1.-). Catalysed by acrylyl-CoA reductase (NADPH): CP258_08320.
Propanoyl-CoA <=> (S)-Methylmalonyl-CoA. ATP + Propanoyl-CoA + HCO3- <=> ADP + Orthophosphate + (S)-Methylmalonyl-CoA (R01859, EC 6.4.1.3). Catalysed by acetyl-CoA/propionyl-CoA/long-chain acyl-CoA carboxylase, biotin carboxylase, biotin carboxyl carrier protein: CP258_02565; propionyl-CoA/long-chain acyl-CoA carboxylase carboxyl transferase subunit: CP258_02610, CP258_02615; acyl-CoA carboxylase epsilon subunit: CP258_02605.
(S)-Methylmalonyl-CoA <=> (R)-Methylmalonyl-CoA. (R)-Methylmalonyl-CoA <=> (S)-Methylmalonyl-CoA (R02765, EC 5.1.99.1). Catalysed by methylmalonyl-CoA/ethylmalonyl-CoA epimerase: mce (CP258_04450).
(R)-Methylmalonyl-CoA <=> Succinyl-CoA (R00833, EC 5.4.99.2). Catalysed by methylmalonyl-CoA mutase: scpA (CP258_05540), CP258_05545.
(2S)-Ethylmalonyl-CoA <=> (2R)-Ethylmalonyl-CoA (R09979, EC 5.1.99.1). Catalysed by methylmalonyl-CoA/ethylmalonyl-CoA epimerase: mce.
Oxaloacetate + Acetyl-CoA <=> Citrate. Citrate + CoA <=> Acetyl-CoA + H2O + Oxaloacetate (R00351, EC 2.3.3.1). Catalysed by citrate synthase: CP258_03190.
Isocitrate <=> Oxalosuccinate. Isocitrate + NADP+ <=> Oxalosuccinate + NADPH + H+ (R01899, EC 1.1.1.42). Catalysed by isocitrate dehydrogenase: CP258_02465.
Oxalosuccinate <=> 2-Oxoglutarate. Oxalosuccinate <=> 2-Oxoglutarate + CO2 (R00268, EC 1.1.1.42). Catalysed by isocitrate dehydrogenase: CP258_02465.
2-Oxoglutarate <=> L-Glutamate. L-Glutamate + NADP+ + H2O <=> 2-Oxoglutarate + Ammonia + NADPH + H+ (R00248, EC 1.4.1.4). Catalysed by glutamate dehydrogenase (NADP+): CP258_06945.
5-Oxopentanoate <=> Glutarate. 5-Oxopentanoate + NAD+ + H2O <=> Glutarate + NADH + H+ (R02401, EC 1.2.1.20). Catalysed by succinate-semialdehyde dehydrogenase / glutarate-semialdehyde dehydrogenase: CP258_03360, CP258_09995.
Glycine <=> L-Serine. 5,10-Methylenetetrahydrofolate + Glycine + H2O <=> Tetrahydrofolate + L-Serine (R00945, EC 2.1.2.1). Catalysed by glycine hydroxymethyltransferase: CP258_03810.
D-Glycerate <=> 2-Phospho-D-glycerate. D-Glycerate + ATP <=> 2-Phospho-D-glycerate + ADP (R08572, EC 2.7.1.165). Catalysed by glycerate 2-kinase: CP258_06950.
2-Phospho-D-glycerate <=> Phosphoenolpyruvate. 2-Phospho-D-glycerate <=> Phosphoenolpyruvate + H2O (R00658, EC 4.2.1.11). Catalysed by enolase 1/2/3: CP258_03730.
Formate + Tetrahydrofolate <=> 10-Formyltetrahydrofolate. Tetrahydrofolate + Formate + ATP <=> ADP + Orthophosphate + 10-Formyltetrahydrofolate (R00943, EC 6.3.4.3). Catalysed by formate--tetrahydrofolate ligase: CP258_05420.
10-Formyltetrahydrofolate <=> 5,10-Methenyltetrahydrofolate. 5,10-Methenyltetrahydrofolate + H2O <=> 10-Formyltetrahydrofolate + H+ (R01655, EC 3.5.4.9). Catalysed by methylenetetrahydrofolate dehydrogenase (NADP+) / methenyltetrahydrofolate cyclohydrolase: CP258_02410.
5,10-Methenyltetrahydrofolate <=> 5,10-Methylenetetrahydrofolate. 5,10-Methylenetetrahydrofolate + NADP+ <=> 5,10-Methenyltetrahydrofolate + NADPH (R01220, EC 1.5.1.5). Catalysed by methylenetetrahydrofolate dehydrogenase (NADP+) / methenyltetrahydrofolate cyclohydrolase: CP258_02410.
5,10-Methylenetetrahydrofolate <=> 5-Methyltetrahydrofolate. 5-Methyltetrahydrofolate + NAD+ <=> 5,10-Methylenetetrahydrofolate + NADH + H+ (R07168, EC 1.5.1.54). Catalysed by methylenetetrahydrofolate reductase (NADH): CP258_07275.
(2R)-3-Sulfolactate <=> 3-Sulfopyruvate. (2R)-3-Sulfolactate + NAD+ <=> 3-Sulfopyruvate + NADH + H+ (R07136, EC 1.1.1.37). Catalysed by malate dehydrogenase: CP258_08135.
L-Aspartate <=> 4-Phospho-L-aspartate. ATP + L-Aspartate <=> ADP + 4-Phospho-L-aspartate (R00480, EC 2.7.2.4). Catalysed by aspartate kinase: CP258_00965.
4-Phospho-L-aspartate <=> L-Aspartate 4-semialdehyde. L-Aspartate 4-semialdehyde + Orthophosphate + NADP+ <=> 4-Phospho-L-aspartate + NADPH + H+ (R02291, EC 1.2.1.11). Catalysed by aspartate-semialdehyde dehydrogenase: CP258_00975.
Ascorbate <=> L-Ascorbate 6-phosphate. Protein N(pi)-phospho-L-histidine + Ascorbate <=> Protein histidine + L-Ascorbate 6-phosphate (R07671, EC 2.7.1.194). Catalysed by ascorbate PTS system EIIA or EIIAB component: CP258_00470; ascorbate PTS system EIIC component: CP258_00475.
D-Fructose 6-phosphate <=> D-Fructose 1,6-bisphosphate. ATP + D-Fructose 6-phosphate <=> ADP + D-Fructose 1,6-bisphosphate (R00756, EC 2.7.1.11). Catalysed by ATP-dependent phosphofructokinase / diphosphate-dependent phosphofructokinase: CP258_04575.
Acetaldehyde <=> Acetate. Acetaldehyde + NADP+ + H2O <=> Acetate + NADPH + H+ (R00711, EC 1.2.1.-). Catalysed by aldehyde dehydrogenase: CP258_09790.
Succinate <=> Succinyl-CoA. Succinyl-CoA + Acetate <=> Acetyl-CoA + Succinate (R10343, EC 2.8.3.18). Catalysed by succinyl-CoA:acetate CoA-transferase: CP258_08860.
Pyruvate <=> Phosphoenolpyruvate. ATP + Pyruvate <=> ADP + Phosphoenolpyruvate (R00200, EC 2.7.1.40). Catalysed by pyruvate kinase: pyk (CP258_06985).
Pyruvate <=> Acetyl-CoA. Pyruvate + CoA + NAD+ <=> Acetyl-CoA + CO2 + NADH + H+ (R00209, EC 1.2.1.104). Catalysed by pyruvate dehydrogenase E1 component: aceE (CP258_07665); dihydrolipoyl dehydrogenase: lpdA (CP258_01295); pyruvate dehydrogenase E2 component (dihydrolipoyllysine-residue acetyltransferase): sucB (CP258_07415).
Pyruvate <=> Acetyl-CoA. Acetyl-CoA + Formate <=> CoA + Pyruvate (R00212, EC 2.3.1.54). Catalysed by formate C-acetyltransferase: pflB (CP258_01355).
Succinate semialdehyde <=> Succinate. Succinate semialdehyde + NAD+ + H2O <=> Succinate + NADH + H+ (R00713, EC 1.2.1.16). Catalysed by succinate-semialdehyde dehydrogenase / glutarate-semialdehyde dehydrogenase: CP258_03360, CP258_09995.
Succinate semialdehyde <=> Succinate. Succinate semialdehyde + NADP+ + H2O <=> Succinate + NADPH + H+ (R00714, EC 1.2.1.16, 1.2.1.79). Catalysed by succinate-semialdehyde dehydrogenase / glutarate-semialdehyde dehydrogenase: CP258_03360, CP258_09995.
Oxaloacetate <=> Phosphoenolpyruvate. GTP + Oxaloacetate <=> GDP + Phosphoenolpyruvate + CO2 (R00431, EC 4.1.1.32). Catalysed by phosphoenolpyruvate carboxykinase (GTP): CP258_10045.
Oxaloacetate <=> Phosphoenolpyruvate. ITP + Oxaloacetate <=> IDP + Phosphoenolpyruvate + CO2 (R00726, EC 4.1.1.32). Catalysed by phosphoenolpyruvate carboxykinase (GTP): CP258_10045.
2-Oxoglutarate <=> Succinyl-CoA. 2-Oxoglutarate + CoA + NAD+ <=> Succinyl-CoA + CO2 + NADH + H+ (R08549, EC 1.2.1.105). Catalysed by dihydrolipoyl dehydrogenase: lpdA; multifunctional 2-oxoglutarate metabolism enzyme: CP258_04165.
L-Glutamate <=> L-Glutamyl-tRNA(Glu). tRNA(Glu) + L-Glutamate + ATP <=> L-Glutamyl-tRNA(Glu) + Diphosphate + AMP (R05578, EC 6.1.1.17). Catalysed by glutamyl-tRNA synthetase: CP258_00805, CP258_04690.
L-Glutamyl-tRNA(Glu) <=> (S)-4-Amino-5-oxopentanoate. L-Glutamyl-tRNA(Glu) + NADPH + H+ <=> (S)-4-Amino-5-oxopentanoate + tRNA(Glu) + NADP+ (R04109, EC 1.2.1.70). Catalysed by glutamyl-tRNA reductase: CP258_01455.
(S)-4-Amino-5-oxopentanoate <=> 5-Aminolevulinate. 5-Aminolevulinate <=> (S)-4-Amino-5-oxopentanoate (R02272, EC 5.4.3.8). Catalysed by glutamate-1-semialdehyde 2,1-aminomutase: hemL (CP258_01500).
5-Aminolevulinate <=> Porphobilinogen. 2 5-Aminolevulinate <=> Porphobilinogen + 2 H2O (R00036, EC 4.2.1.24). Catalysed by porphobilinogen synthase: hemB (CP258_01470).
Porphobilinogen <=> Hydroxymethylbilane. 4 Porphobilinogen + H2O <=> Hydroxymethylbilane + 4 Ammonia (R00084, EC 2.5.1.61). Catalysed by hydroxymethylbilane synthase: hemC (CP258_01460).
Hydroxymethylbilane <=> Uroporphyrinogen III. Hydroxymethylbilane <=> Uroporphyrinogen III + H2O (R03165, EC 4.2.1.75). Catalysed by uroporphyrinogen III methyltransferase / synthase: CP258_01465.
Uroporphyrinogen III <=> Precorrin 2. 2 S-Adenosyl-L-methionine + Uroporphyrinogen III <=> 2 S-Adenosyl-L-homocysteine + Precorrin 2 (R03194, EC 2.1.1.107). Catalysed by uroporphyrin-III C-methyltransferase: cobA (CP258_06665); uroporphyrinogen III methyltransferase / synthase: CP258_01465.
3-Phospho-D-glycerate <=> 3-Phosphonooxypyruvate. 3-Phospho-D-glycerate + NAD+ <=> 3-Phosphonooxypyruvate + NADH + H+ (R01513, EC 1.1.1.95). Catalysed by D-3-phosphoglycerate dehydrogenase / 2-oxoglutarate reductase: CP258_04655.
D-Fructose 6-phosphate <=> D-Fructose 1,6-bisphosphate. Diphosphate + D-Fructose 6-phosphate <=> Orthophosphate + D-Fructose 1,6-bisphosphate (R00764, EC 2.7.1.90). Catalysed by ATP-dependent phosphofructokinase / diphosphate-dependent phosphofructokinase: CP258_04575.
D-Ribose 5-phosphate <=> 5-Phospho-alpha-D-ribose 1-diphosphate. ATP + D-Ribose 5-phosphate <=> AMP + 5-Phospho-alpha-D-ribose 1-diphosphate (R01049, EC 2.7.6.1). Catalysed by ribose-phosphate pyrophosphokinase: CP258_03685.
L-Serine <=> O-Acetyl-L-serine. L-Serine + Acetyl-CoA <=> O-Acetyl-L-serine + CoA (R00586, EC 2.3.1.30). Catalysed by serine O-acetyltransferase: cysE (CP258_08800).
Hydrogen sulfide + O-Acetyl-L-serine <=> Acetate + L-Cysteine. O-Acetyl-L-serine + Hydrogen sulfide <=> L-Cysteine + Acetate (R00897, EC 2.5.1.47). Catalysed by cysteine synthase: cysK (CP258_08795).
L-Serine <=> 5,10-Methylenetetrahydromethanopterin. L-Serine + 5,6,7,8-Tetrahydromethanopterin <=> 5,10-Methylenetetrahydromethanopterin + Glycine + H2O (R09099, EC 2.1.2.1). Catalysed by glycine hydroxymethyltransferase: CP258_03810.
2-Phospho-D-glycerate <=> 3-Phospho-D-glycerate (R01518, EC 5.4.2.11). Catalysed by 2,3-bisphosphoglycerate-dependent phosphoglycerate mutase: CP258_01385.
alpha-D-Glucose 6-phosphate <=> beta-D-Fructose 6-phosphate (R02740, EC 5.3.1.9). Catalysed by glucose-6-phosphate isomerase: CP258_03355.
3-Fumarylpyruvate <=> Fumarate + Pyruvate. 3-Fumarylpyruvate + H2O <=> Fumarate + Pyruvate (R01085, EC 3.7.1.5). Catalysed by acylpyruvate hydrolase: CP258_00885.
D-Gluconic acid <=> 6-Phospho-D-gluconate. ATP + D-Gluconic acid <=> ADP + 6-Phospho-D-gluconate (R01737, EC 2.7.1.12). Catalysed by gluconokinase: CP258_00815.
L-Aspartate 4-semialdehyde <=> (2S,4S)-4-Hydroxy-2,3,4,5-tetrahydrodipicolinate. L-Aspartate 4-semialdehyde + Pyruvate <=> (2S,4S)-4-Hydroxy-2,3,4,5-tetrahydrodipicolinate + H2O (R10147, EC 4.3.3.7). Catalysed by 4-hydroxy-tetrahydrodipicolinate synthase: dapA (CP258_06565), CP258_08340, CP258_10665.
Urea <=> HCO3- + Ammonia. Urea + 2 H2O <=> HCO3- + 2 Ammonia (R13420, EC 3.5.1.5). Catalysed by urease subunit alpha: ureC (CP258_09925); urease subunit beta: CP258_09930; urease subunit gamma: CP258_09935.
Ammonia <=> L-Glutamine. ATP + L-Glutamate + Ammonia <=> ADP + Orthophosphate + L-Glutamine (R00253, EC 6.3.1.2). Catalysed by glutamine synthetase: glnA (CP258_07460), CP258_07580.
3'-Phosphoadenylyl sulfate <=> Adenylyl sulfate. 3'-Phosphoadenylyl sulfate + H2O <=> Adenylyl sulfate + Orthophosphate (R00508, EC 3.1.3.7). Catalysed by 3'(2'), 5'-bisphosphate nucleotidase: CP258_03330; bifunctional oligoribonuclease and PAP phosphatase NrnA: CP258_06620.
Thiosulfate <=> Sulfite. Thiosulfate + Cyanide ion <=> Sulfite + Thiocyanate (R01931, EC 2.8.1.1). Catalysed by thiosulfate/3-mercaptopyruvate sulfurtransferase: CP258_02570, CP258_09655.
D-Glucose 1-phosphate <=> UDP-glucose. UTP + D-Glucose 1-phosphate <=> Diphosphate + UDP-glucose (R00289, EC 2.7.7.9). Catalysed by UTP--glucose-1-phosphate uridylyltransferase: CP258_03495.
UDP-glucose <=> UDP-glucuronate. UDP-glucose + H2O + 2 NAD+ <=> UDP-glucuronate + 2 NADH + 2 H+ (R00286, EC 1.1.1.22). Catalysed by UDPglucose 6-dehydrogenase: CP258_09980.
O-Phospho-L-serine <=> L-Serine. O-Phospho-L-serine + H2O <=> L-Serine + Orthophosphate (R00582, EC 3.1.3.3). Catalysed by phosphoserine phosphatase: serB (CP258_08520).
Ethanol <=> Acetaldehyde. Ethanol + NAD+ <=> Acetaldehyde + NADH + H+ (R00754, EC 1.1.1.1). Catalysed by alcohol dehydrogenase, propanol-preferring: adhP (CP258_09785).
D-Fructose 1-phosphate <=> Glycerone phosphate. D-Fructose 1-phosphate <=> Glycerone phosphate + D-Glyceraldehyde (R02568, EC 4.1.2.13). Catalysed by fructose-bisphosphate aldolase, class II: fbaA.
alpha-D-Glucose <=> beta-D-Glucose (R01602, EC 5.1.3.3). Catalysed by aldose 1-epimerase: CP258_04205.
beta-D-Glucose <=> beta-D-Glucose 6-phosphate. ATP + beta-D-Glucose <=> ADP + beta-D-Glucose 6-phosphate (R01600, EC 2.7.1.2). Catalysed by glucokinase: CP258_07320, CP258_10635.
beta-D-Glucose <=> beta-D-Glucose 6-phosphate. Polyphosphate + beta-D-Glucose <=> Polyphosphate + beta-D-Glucose 6-phosphate (R02187, EC 2.7.1.63). Catalysed by polyphosphate glucokinase: CP258_06275.
alpha-D-Glucose <=> alpha-D-Glucose 6-phosphate. ATP + alpha-D-Glucose <=> ADP + alpha-D-Glucose 6-phosphate (R01786, EC 2.7.1.2). Catalysed by glucokinase: CP258_07320, CP258_10635.
alpha-D-Glucose <=> alpha-D-Glucose 6-phosphate. Polyphosphate + alpha-D-Glucose <=> Polyphosphate + alpha-D-Glucose 6-phosphate (R02189, EC 2.7.1.63). Catalysed by polyphosphate glucokinase: CP258_06275.
D-Glucose 1-phosphate <=> alpha-D-Glucose 6-phosphate (R00959, EC 5.4.2.2). Catalysed by phosphoglucomutase: CP258_08730.
Benzoyl phosphate <=> Benzoate. Benzoyl phosphate + H2O <=> Benzoate + Orthophosphate (R01421, EC 3.6.1.7). Catalysed by acylphosphatase: CP258_06905.
L-Homoserine <=> O-Phospho-L-homoserine. ATP + L-Homoserine <=> ADP + O-Phospho-L-homoserine (R01771, EC 2.7.1.39). Catalysed by homoserine kinase: CP258_04350.
O-Phospho-L-homoserine <=> L-Threonine. O-Phospho-L-homoserine + H2O <=> L-Threonine + Orthophosphate (R01466, EC 4.2.3.1). Catalysed by threonine synthase: CP258_07555.
L-Homoserine <=> L-Aspartate 4-semialdehyde. L-Homoserine + NAD+ <=> L-Aspartate 4-semialdehyde + NADH + H+ (R01773, EC 1.1.1.3). Catalysed by homoserine dehydrogenase: CP258_04345.
L-Homoserine <=> L-Aspartate 4-semialdehyde. L-Homoserine + NADP+ <=> L-Aspartate 4-semialdehyde + NADPH + H+ (R01775, EC 1.1.1.3). Catalysed by homoserine dehydrogenase: CP258_04345.
L-Homoserine <=> O-Succinyl-L-homoserine. Succinyl-CoA + L-Homoserine <=> CoA + O-Succinyl-L-homoserine (R01777, EC 2.3.1.46). Catalysed by homoserine O-acetyltransferase/O-succinyltransferase: CP258_02425.
(S)-Lactate <=> Pyruvate. (S)-Lactate + NAD+ <=> Pyruvate + NADH + H+ (R00703, EC 1.1.1.27). Catalysed by L-lactate dehydrogenase: CP258_01605, CP258_10295.
N-Succinyl-LL-2,6-diaminoheptanedioate <=> LL-2,6-Diaminoheptanedioate. N-Succinyl-LL-2,6-diaminoheptanedioate + H2O <=> Succinate + LL-2,6-Diaminoheptanedioate (R02734, EC 3.5.1.18). Catalysed by succinyl-diaminopimelate desuccinylase: CP258_04070.
LL-2,6-Diaminoheptanedioate <=> meso-2,6-Diaminoheptanedioate (R02735, EC 5.1.1.7). Catalysed by diaminopimelate epimerase: CP258_06455.
meso-2,6-Diaminoheptanedioate <=> L-Lysine. meso-2,6-Diaminoheptanedioate <=> L-Lysine + CO2 (R00451, EC 4.1.1.20). Catalysed by diaminopimelate decarboxylase: CP258_03260, lysA (CP258_04340).
D-Fructose <=> D-Fructose 1-phosphate. Protein N(pi)-phospho-L-histidine + D-Fructose <=> Protein histidine + D-Fructose 1-phosphate (R03232, EC 2.7.1.202). Catalysed by fructose PTS system EIIBC or EIIC component: CP258_06410.
D-Allose 6-phosphate <=> D-Allulose 6-phosphate (R09030, EC 5.3.1.6). Catalysed by ribose 5-phosphate isomerase B: CP258_08195.
O-Phospho-L-serine <=> 3-Phosphonooxypyruvate. O-Phospho-L-serine + 2-Oxoglutarate <=> 3-Phosphonooxypyruvate + L-Glutamate (R04173, EC 2.6.1.52). Catalysed by phosphoserine aminotransferase: serC (CP258_03185).
2,3,4,5-Tetrahydrodipicolinate <=> (2S,4S)-4-Hydroxy-2,3,4,5-tetrahydrodipicolinate. 2,3,4,5-Tetrahydrodipicolinate + NAD+ + H2O <=> (2S,4S)-4-Hydroxy-2,3,4,5-tetrahydrodipicolinate + NADH + H+ (R04198, EC 1.17.1.8). Catalysed by 4-hydroxy-tetrahydrodipicolinate reductase: CP258_06575.
2,3,4,5-Tetrahydrodipicolinate <=> (2S,4S)-4-Hydroxy-2,3,4,5-tetrahydrodipicolinate. 2,3,4,5-Tetrahydrodipicolinate + NADP+ + H2O <=> (2S,4S)-4-Hydroxy-2,3,4,5-tetrahydrodipicolinate + NADPH + H+ (R04199, EC 1.17.1.8). Catalysed by 4-hydroxy-tetrahydrodipicolinate reductase: CP258_06575.
2,3,4,5-Tetrahydrodipicolinate <=> N-Succinyl-2-L-amino-6-oxoheptanedioate. Succinyl-CoA + 2,3,4,5-Tetrahydrodipicolinate + H2O <=> CoA + N-Succinyl-2-L-amino-6-oxoheptanedioate (R04365, EC 2.3.1.117). Catalysed by 2,3,4,5-tetrahydropyridine-2,6-dicarboxylate N-succinyltransferase: dapD (CP258_04055), CP258_04065.
N-Succinyl-LL-2,6-diaminoheptanedioate <=> N-Succinyl-2-L-amino-6-oxoheptanedioate. N-Succinyl-LL-2,6-diaminoheptanedioate + 2-Oxoglutarate <=> N-Succinyl-2-L-amino-6-oxoheptanedioate + L-Glutamate (R04475, EC 2.6.1.17). Catalysed by acetylornithine/N-succinyldiaminopimelate aminotransferase: CP258_04970.
trans-3-Chloro-2-propene-1-ol <=> trans-3-Chloroallyl aldehyde. trans-3-Chloro-2-propene-1-ol + NAD+ <=> trans-3-Chloroallyl aldehyde + NADH + H+ (R05233, EC 1.1.1.1). Catalysed by alcohol dehydrogenase, propanol-preferring: adhP.
cis-3-Chloro-2-propene-1-ol <=> cis-3-Chloroallyl aldehyde. cis-3-Chloro-2-propene-1-ol + NAD+ <=> cis-3-Chloroallyl aldehyde + NADH + H+ (R05234, EC 1.1.1.1). Catalysed by alcohol dehydrogenase, propanol-preferring: adhP.
1-Hydroxymethylnaphthalene <=> 1-Naphthaldehyde. 1-Hydroxymethylnaphthalene + NAD+ <=> 1-Naphthaldehyde + NADH + H+ (R06917, EC 1.1.1.1). Catalysed by alcohol dehydrogenase, propanol-preferring: adhP.
(2-Naphthyl)methanol <=> 2-Naphthaldehyde. (2-Naphthyl)methanol + NAD+ <=> 2-Naphthaldehyde + NADH + H+ (R06927, EC 1.1.1.1). Catalysed by alcohol dehydrogenase, propanol-preferring: adhP.
Trinitrotoluene <=> 4-Hydroxylamino-2,6-dinitrotoluene. Trinitrotoluene + 2 NADPH + 2 H+ <=> 4-Hydroxylamino-2,6-dinitrotoluene + 2 NADP+ + H2O (R08014, EC 1.-.-.-). Catalysed by N-ethylmaleimide reductase: CP258_01670.
Trinitrotoluene <=> 4-Hydroxylamino-2,6-dinitrotoluene. Trinitrotoluene + 2 NADH + 2 H+ <=> 4-Hydroxylamino-2,6-dinitrotoluene + 2 NAD+ + H2O (R08017, EC 1.-.-.-). Catalysed by N-ethylmaleimide reductase: CP258_01670.
Trinitrotoluene <=> 2-Hydroxylamino-4,6-dinitrotoluene. Trinitrotoluene + 2 NADH + 2 H+ <=> 2-Hydroxylamino-4,6-dinitrotoluene + 2 NAD+ + H2O (R08042, EC 1.-.-.-). Catalysed by N-ethylmaleimide reductase: CP258_01670.
Methanesulfonic acid <=> Sulfite. Methanesulfonic acid + Reduced FMN + Oxygen <=> FMN + Sulfite + H2O + Formaldehyde (R10206, EC 1.14.14.34, 1.14.14.5). Catalysed by FMN reductase: CP258_05995, CP258_06430.

Modules complete in this genome
Pentose phosphate pathway (Pentose phosphate cycle) (M00004)
Pentose phosphate pathway, oxidative phase, glucose-6P => ribulose-5P (M00006)
Pentose phosphate pathway, non-oxidative phase, fructose-6P => ribose-5P (M00007)
Dissimilatory nitrate reduction, nitrate => ammonia (M00530)
Phosphate acetyltransferase-acetate kinase pathway, acetyl-CoA => acetate (M00579)
CAM (Crassulacean acid metabolism), dark (M00168)
